# Carbon fixation in photosynthetic organisms - Alpha proteobacterium HIMB59
KEGG pathway apc00710
Organism: Alpha proteobacterium HIMB59 (Prokaryotes > Bacteria > Alphaproteobacteria > unclassified Pelagibacteraceae)
Projected from a reference pathway through KEGG orthologs, so not all of it need apply to this organism.
Class: Metabolism > Energy metabolism

## Reductive pentose phosphate cycle (Calvin cycle) (module M00165, partly present)
1) CO2 + D-Ribulose 1,5-bisphosphate => 3-Phospho-D-glycerate. Reaction R00024. No gene is listed for this step.
2) 3-Phospho-D-glycerate => 3-Phospho-D-glyceroyl phosphate. ATP + 3-Phospho-D-glycerate <=> ADP + 3-Phospho-D-glyceroyl phosphate (R01512, EC 2.7.2.3). Catalysed by phosphoglycerate kinase: HIMB59_00003000.
3) 3-Phospho-D-glyceroyl phosphate => D-Glyceraldehyde 3-phosphate. D-Glyceraldehyde 3-phosphate + Orthophosphate + NAD+ <=> 3-Phospho-D-glyceroyl phosphate + NADH + H+ (R01061, EC 1.2.1.12). Catalysed by glyceraldehyde 3-phosphate dehydrogenase (phosphorylating): HIMB59_00000480.
4) D-Glyceraldehyde 3-phosphate <=> Glycerone phosphate (R01015, EC 5.3.1.1). Catalysed by triosephosphate isomerase (TIM): HIMB59_00012360.
5) D-Glyceraldehyde 3-phosphate + Glycerone phosphate => D-Fructose 1,6-bisphosphate. D-Fructose 1,6-bisphosphate <=> Glycerone phosphate + D-Glyceraldehyde 3-phosphate (R01068, EC 4.1.2.13). Catalysed by fructose-bisphosphate aldolase, class II: HIMB59_00006800; fructose-bisphosphate aldolase, class I: HIMB59_00000490.
6) D-Fructose 1,6-bisphosphate => D-Fructose 6-phosphate. D-Fructose 1,6-bisphosphate + H2O <=> D-Fructose 6-phosphate + Orthophosphate (R00762, EC 3.1.3.11). Catalysed by fructose-1,6-bisphosphatase II / sedoheptulose-1,7-bisphosphatase: HIMB59_00013940.
7) D-Fructose 6-phosphate + D-Glyceraldehyde 3-phosphate <=> D-Erythrose 4-phosphate + D-Xylulose 5-phosphate (R01067, EC 2.2.1.1). Catalysed by transketolase: HIMB59_00000470, HIMB59_00006560, HIMB59_00006570.
8) D-Erythrose 4-phosphate + Glycerone phosphate => Sedoheptulose 1,7-bisphosphate. Sedoheptulose 1,7-bisphosphate <=> Glycerone phosphate + D-Erythrose 4-phosphate (R01829, EC 4.1.2.13). Catalysed by fructose-bisphosphate aldolase, class II: HIMB59_00006800; fructose-bisphosphate aldolase, class I: HIMB59_00000490.
9) From the product of step 7: D-Erythrose 4-phosphate + D-Fructose 6-phosphate => Sedoheptulose 7-phosphate + D-Glyceraldehyde 3-phosphate. Sedoheptulose 7-phosphate + D-Glyceraldehyde 3-phosphate <=> D-Erythrose 4-phosphate + D-Fructose 6-phosphate (R08575, EC 2.2.1.2). Catalysed by transaldolase: HIMB59_00001160.
10) From the product of step 8: Sedoheptulose 1,7-bisphosphate => Sedoheptulose 7-phosphate. Sedoheptulose 1,7-bisphosphate + H2O <=> Sedoheptulose 7-phosphate + Orthophosphate (R01845, EC 3.1.3.11, 3.1.3.37). Catalysed by fructose-1,6-bisphosphatase II / sedoheptulose-1,7-bisphosphatase: HIMB59_00013940.
11) Sedoheptulose 7-phosphate + D-Glyceraldehyde 3-phosphate <=> D-Ribose 5-phosphate + D-Xylulose 5-phosphate (R01641, EC 2.2.1.1). Catalysed by transketolase: HIMB59_00000470, HIMB59_00006560, HIMB59_00006570.
12) D-Ribose 5-phosphate <=> D-Ribulose 5-phosphate (R01056, EC 5.3.1.6). Catalysed by ribose 5-phosphate isomerase B: HIMB59_00002520, HIMB59_00014120.
13) From the product of step 11: D-Xylulose 5-phosphate => D-Ribulose 5-phosphate. D-Ribulose 5-phosphate <=> D-Xylulose 5-phosphate (R01529, EC 5.1.3.1). Catalysed by ribulose-phosphate 3-epimerase: HIMB59_00003430.
14) D-Ribulose 5-phosphate => D-Ribulose 1,5-bisphosphate. Reaction R01523. No gene is listed for this step.

## Further reactions
Oxaloacetate => (S)-Malate. (S)-Malate + NAD+ <=> Oxaloacetate + NADH + H+ (R00342, EC 1.1.1.37). Catalysed by malate dehydrogenase: HIMB59_00002650.
